Reactions with no subsystem in Saccharomyces cerevisiae S288C (part 60 of 128)
Subsystem of modelSCE_SOD (edkerk/pcSecYeastSpecies), a genome-scale metabolic model of Saccharomyces cerevisiae S288C. It holds 21258 reactions and 874 genes.

- 1.73674 GDP-alpha-D-mannose + dummyER_DSB_GPI_G6_OG_M1_M8_GNG_G1 -> 1.73674 GDP + dummyER_DSB_GPI_G6_OG_M1_M8_GNG_G2 in the Golgi. dummyER DSB GPI G6 OG M1 M8 GLNG Golgi N linked glycosylation II sec MPOLI complex, no gene assigned.
- 5.78914 GDP-alpha-D-mannose + dummyER_DSB_GPI_G6_OG_M1_M8_GNG_G2 -> 5.78914 GDP + dummyER_DSB_GPI_G6_OG_M1_M8_GNG_G3 in the Golgi. dummyER DSB GPI G6 OG M1 M8 GLNG Golgi N linked glycosylation III sec MPoLII complex, no gene assigned.
- 0.192971 GDP-alpha-D-mannose + dummyER_DSB_GPI_G6_OG_M1_M8_GNG_G3 -> 0.192971 GDP + dummyER_DSB_GPI_G6_OG_M1_M8_GNG_G4 in the Golgi. dummyER DSB GPI G6 OG M1 M8 GLNG Golgi N linked glycosylation II sec Mnn1p Mnn2p Mnn5p complex, no gene assigned.
- 0.269879 GDP-alpha-D-mannose + dummyER_DSB_GPI_G6_OG_M1_M8_GNG_G4 -> 0.269879 GDP + dummyER_DSB_GPI_G6_OG_M1_M8_GNG_G4_GOG_G1 in the Golgi. dummyER DSB GPI G6 OG M1 M8 GNG G4 GLOG Golgi O linked manosylation I sec Kre2p ktr1p ktr3p complex, no gene assigned.
- 0.179919 GDP-alpha-D-mannose + dummyER_DSB_GPI_G6_OG_M1_M8_GNG_G4_GOG_G1 -> 0.179919 GDP + dummyER_DSB_GPI_G6_OG_M1_M8_GNG_G4_GOG_G2 in the Golgi. dummyER DSB GPI G6 OG M1 M8 GNG G4 GLOG Golgi O linked manosylation II sec Mnn1p complex, no gene assigned.
- dummyER_DSB_GPI_G6_OG_M1_M8_GNG_G4_GOG_G2 -> dummyER_DSB_GPI_G6_OG_M1_M8_GNG_G4_GOG_G2_mature in the Golgi. dummyER_DSB_GPI_G6_OG_M1_M8_GNG_G4_GOG_G2 Mature, no gene assigned.
- 3.875 H2O + 3.875 ATP + SOD -> 3.875 H+ + 3.875 phosphate + 3.875 ADP + SOD_Kar2ATPcplx in the endoplasmic reticulum. SOD_DSB_PDI_BIP_NEFS_complex Formation of folding complex with Kar2ATP and disulfide bond formation, no gene assigned.
- SOD_DSB_misf_G6 -> SOD_misfolding in the cytoplasm. SOD DSB ERAD sec Dsk2p Rad23p Uba1p complex, no gene assigned.
- SOD_misfolding -> SOD_subunit in the cytoplasm. SOD_degradation_misfolding_c, no gene assigned.
- 174 H2O + 174 ATP + SOD_subunit -> 174 H+ + 174 phosphate + 7 L-glutamate + L-methionine + 11 L-alanine + 5 L-glutamine + 174 ADP + 10 L-aspartate + 20 L-glycine + 4 L-arginine + 10 L-asparagine + 8 L-serine + 2 L-cysteine + 8 L-histidine + 9 L-isoleucine + 5 L-proline + 9 L-threonine + L-tryptophan + 8 L-leucine + 7 L-lysine + 4 L-phenylalanine + 6 L-valine in the cytoplasm. r_SOD_subunit_degradation, no gene assigned.
- SOD_DSB -> SOD_DSB_mature in the Golgi. SOD_DSB Mature, no gene assigned.
- 27 H2O + 27 ATP + SOD_sp -> 27 H+ + 27 phosphate + L-glutamate + L-methionine + 2 L-alanine + 27 ADP + L-aspartate + 2 L-glycine + L-arginine + L-asparagine + 3 L-serine + L-isoleucine + L-leucine + L-lysine + L-phenylalanine + 5 L-valine in the cytoplasm. r_SOD_SP_degradation, no gene assigned.
- H2O + 4-diphospho-1D-myo-inositol pentakisphosphate -> 2 H+ + phosphate + myo-inositol hexakisphosphate in the cytoplasm. 4PP-IP5 depyrophosphorylation to IP6, encoded by VIP1.
- 2 H+ + phosphate + myo-inositol hexakisphosphate -> H2O + 4-diphospho-1D-myo-inositol pentakisphosphate in the cytoplasm. 4PP-IP5 depyrophosphorylation to IP6, encoded by VIP1.
- H2O + 4-diphospho-1D-myo-inositol pentakisphosphate -> 2 H+ + phosphate + myo-inositol hexakisphosphate in the cytoplasm. 4PP-IP5 depyrophosphorylation to IP6, encoded by DDP1.
- 2 H+ + phosphate + myo-inositol hexakisphosphate -> H2O + 4-diphospho-1D-myo-inositol pentakisphosphate in the cytoplasm. 4PP-IP5 depyrophosphorylation to IP6, encoded by DDP1.
- 2 H+ + 4-diphospho-1D-myo-inositol pentakisphosphate + ATP -> H2O + 4,5-bis(diphospho)-1D-myo-inositol tetrakisphosphate + ADP in the cytoplasm. 4PP-IP5 pyrophosphorylation to 4,5-PP2-IP4, encoded by KCS1.
- H2O + 4,5-bis(diphospho)-1D-myo-inositol tetrakisphosphate -> 2 H+ + phosphate + 5-diphospho-1D-myo-inositol pentakisphosphate in the cytoplasm. 5PP-IP5 pyrophosphorylation to 4,5-PP2-IP4, encoded by VIP1.
- H2O + 5-diphospho-1D-myo-inositol pentakisphosphate -> 2 H+ + phosphate + myo-inositol hexakisphosphate in the cytoplasm. 5-diphosphoinositol-1,2,3,4,6-pentakisphosphate diphosphohydrolase, encoded by DDP1.
- H+ + myo-inositol hexakisphosphate + ATP -> ADP + 5-diphospho-1D-myo-inositol pentakisphosphate in the cytoplasm. 5-diphosphoinositol-1,2,3,4,6-pentakisphosphate synthase, encoded by KCS1.
- 2 H+ + phosphate + 5-diphospho-1D-myo-inositol pentakisphosphate -> H2O + 4,5-bis(diphospho)-1D-myo-inositol tetrakisphosphate in the cytoplasm. 5PP-IP5 pyrophosphorylation to 4,5-PP2-IP4, encoded by VIP1.
- 2 H+ + phosphate + 5-diphospho-1D-myo-inositol pentakisphosphate -> H2O + 5,6-bis(diphospho)-1D-myo-inositol tetrakisphosphate in the cytoplasm. 5PP-IP5 pyrophosphorylation to 5,6-PP2-IP4, encoded by VIP1.
- H2O + 5,6-bis(diphospho)-1D-myo-inositol tetrakisphosphate -> 2 H+ + phosphate + 5-diphospho-1D-myo-inositol pentakisphosphate in the cytoplasm. 5PP-IP5 pyrophosphorylation to 5,6-PP2-IP4, encoded by VIP1.
- 3 H2O + 5,6-bis(diphospho)-1D-myo-inositol tetrakisphosphate -> 6 H+ + 3 phosphate + myo-inositol 1,3,4,5,6-pentakisphosphate in the cytoplasm. diphosphoinositol-1,3,4,6-tetrakisphosphate diphosphohydrolase, encoded by DDP1.
- 5 H+ + 2 phosphate + ATP + myo-inositol 1,3,4,5,6-pentakisphosphate -> 2 H2O + ADP + 5,6-bis(diphospho)-1D-myo-inositol tetrakisphosphate in the cytoplasm. diphosphoinositol-1,3,4,6-tetrakisphosphate synthase, encoded by KCS1.
- 2 H+ + phosphate + myo-inositol hexakisphosphate -> H2O + 6-diphospho-1D-myo-inositol pentakisphosphate in the cytoplasm. 6PP-IP5 depyrophosphorylation to IP6, encoded by VIP1.
- H2O + 6-diphospho-1D-myo-inositol pentakisphosphate -> 2 H+ + phosphate + myo-inositol hexakisphosphate in the cytoplasm. 6PP-IP5 depyrophosphorylation to IP6, encoded by VIP1.
- 2 H+ + phosphate + myo-inositol hexakisphosphate -> H2O + 6-diphospho-1D-myo-inositol pentakisphosphate in the cytoplasm. 6PP-IP5 depyrophosphorylation to IP6, encoded by DDP1.
- H2O + 6-diphospho-1D-myo-inositol pentakisphosphate -> 2 H+ + phosphate + myo-inositol hexakisphosphate in the cytoplasm. 6PP-IP5 depyrophosphorylation to IP6, encoded by DDP1.
- 2 H+ + ATP + 6-diphospho-1D-myo-inositol pentakisphosphate -> H2O + ADP + 5,6-bis(diphospho)-1D-myo-inositol tetrakisphosphate in the cytoplasm. 6PP-IP5 pyrophosphorylation to 5,6-PP2-IP4, encoded by KCS1.
- farnesyl diphosphate + isopentenyl diphosphate -> diphosphate + geranylgeranyl diphosphate in the lipid particle. cis-prenyltransferase step 01, encoded by RER2.
- geranylgeranyl diphosphate + isopentenyl diphosphate -> diphosphate + pentaprenyl diphosphate in the lipid particle. cis-prenyltransferase step 02, encoded by RER2.
- isopentenyl diphosphate + pentaprenyl diphosphate -> diphosphate + hexaprenyl diphosphate in the lipid particle. cis-prenyltransferase step 03, encoded by RER2.
- isopentenyl diphosphate + hexaprenyl diphosphate -> diphosphate + heptaprenyl diphosphate in the lipid particle. cis-prenyltransferase step 04, encoded by RER2.
- isopentenyl diphosphate + heptaprenyl diphosphate -> diphosphate + octaprenyl diphosphate in the lipid particle. cis-prenyltransferase step 05, encoded by RER2.
- isopentenyl diphosphate + octaprenyl diphosphate -> diphosphate + nonaprenyl diphosphate in the lipid particle. cis-prenyltransferase step 06, encoded by RER2.
- isopentenyl diphosphate + nonaprenyl diphosphate -> diphosphate + decaprenyl diphosphate in the lipid particle. cis-prenyltransferase step 07, encoded by RER2.
- isopentenyl diphosphate + decaprenyl diphosphate -> diphosphate + undecaprenyl diphosphate in the lipid particle. cis-prenyltransferase step 08, encoded by RER2.
- isopentenyl diphosphate + undecaprenyl diphosphate -> diphosphate + dodecaprenyl diphosphate in the lipid particle. cis-prenyltransferase step 09, encoded by RER2.
- isopentenyl diphosphate + dodecaprenyl diphosphate -> diphosphate + tridecaprenyl diphosphate in the lipid particle. cis-prenyltransferase step 10, encoded by RER2.
- isopentenyl diphosphate + tridecaprenyl diphosphate -> diphosphate + tetradecaprenyl diphosphate in the lipid particle. cis-prenyltransferase step 11, encoded by RER2.
- isopentenyl diphosphate + tetradecaprenyl diphosphate -> diphosphate + pentadecaprenyl diphosphate in the lipid particle. cis-prenyltransferase step 12, encoded by RER2.
- isopentenyl diphosphate + pentadecaprenyl diphosphate -> diphosphate + hexadecaprenyl diphosphate in the lipid particle. cis-prenyltransferase step 13, encoded by RER2.
- isopentenyl diphosphate + hexadecaprenyl diphosphate -> diphosphate + heptadecaprenyl diphosphate in the lipid particle. cis-prenyltransferase step 14, encoded by RER2.
- diphosphate + heptadecaprenyl diphosphate -> isopentenyl diphosphate + hexadecaprenyl diphosphate in the lipid particle. cis-prenyltransferase step 14, encoded by RER2.
- isopentenyl diphosphate + hexadecaprenyl diphosphate -> diphosphate + heptadecaprenyl diphosphate in the lipid particle. cis-prenyltransferase step 14, encoded by SRT1.
- diphosphate + heptadecaprenyl diphosphate -> isopentenyl diphosphate + hexadecaprenyl diphosphate in the lipid particle. cis-prenyltransferase step 14, encoded by SRT1.
- farnesyl diphosphate + isopentenyl diphosphate -> diphosphate + geranylgeranyl diphosphate in the lipid particle. cis-prenyltransferase step 01, encoded by SRT1.
- geranylgeranyl diphosphate + isopentenyl diphosphate -> diphosphate + pentaprenyl diphosphate in the lipid particle. cis-prenyltransferase step 02, encoded by SRT1.
- isopentenyl diphosphate + pentaprenyl diphosphate -> diphosphate + hexaprenyl diphosphate in the lipid particle. cis-prenyltransferase step 03, encoded by SRT1.
- isopentenyl diphosphate + hexaprenyl diphosphate -> diphosphate + heptaprenyl diphosphate in the lipid particle. cis-prenyltransferase step 04, encoded by SRT1.
- isopentenyl diphosphate + heptaprenyl diphosphate -> diphosphate + octaprenyl diphosphate in the lipid particle. cis-prenyltransferase step 05, encoded by SRT1.
- isopentenyl diphosphate + octaprenyl diphosphate -> diphosphate + nonaprenyl diphosphate in the lipid particle. cis-prenyltransferase step 06, encoded by SRT1.
- isopentenyl diphosphate + nonaprenyl diphosphate -> diphosphate + decaprenyl diphosphate in the lipid particle. cis-prenyltransferase step 07, encoded by SRT1.
- isopentenyl diphosphate + decaprenyl diphosphate -> diphosphate + undecaprenyl diphosphate in the lipid particle. cis-prenyltransferase step 08, encoded by SRT1.
- isopentenyl diphosphate + undecaprenyl diphosphate -> diphosphate + dodecaprenyl diphosphate in the lipid particle. cis-prenyltransferase step 09, encoded by SRT1.
- isopentenyl diphosphate + dodecaprenyl diphosphate -> diphosphate + tridecaprenyl diphosphate in the lipid particle. cis-prenyltransferase step 10, encoded by SRT1.
- isopentenyl diphosphate + tridecaprenyl diphosphate -> diphosphate + tetradecaprenyl diphosphate in the lipid particle. cis-prenyltransferase step 11, encoded by SRT1.
- isopentenyl diphosphate + tetradecaprenyl diphosphate -> diphosphate + pentadecaprenyl diphosphate in the lipid particle. cis-prenyltransferase step 12, encoded by SRT1.
- isopentenyl diphosphate + pentadecaprenyl diphosphate -> diphosphate + hexadecaprenyl diphosphate in the lipid particle. cis-prenyltransferase step 13, encoded by SRT1.
- isopentenyl diphosphate + heptadecaprenyl diphosphate -> diphosphate + octadecaprenyl diphosphate in the lipid particle. cis-prenyltransferase step 15, encoded by RER2.
- diphosphate + octadecaprenyl diphosphate -> isopentenyl diphosphate + heptadecaprenyl diphosphate in the lipid particle. cis-prenyltransferase step 15, encoded by RER2.
- isopentenyl diphosphate + heptadecaprenyl diphosphate -> diphosphate + octadecaprenyl diphosphate in the lipid particle. cis-prenyltransferase step 15, encoded by SRT1.
- diphosphate + octadecaprenyl diphosphate -> isopentenyl diphosphate + heptadecaprenyl diphosphate in the lipid particle. cis-prenyltransferase step 15, encoded by SRT1.
- isopentenyl diphosphate + octadecaprenyl diphosphate -> diphosphate + nonadecaprenyl diphosphate in the lipid particle. cis-prenyltransferase step 16, encoded by RER2.
- isopentenyl diphosphate + nonadecaprenyl diphosphate -> diphosphate + icosaprenyl diphosphate in the lipid particle. cis-prenyltransferase step 17, encoded by RER2.
- isopentenyl diphosphate + icosaprenyl diphosphate -> diphosphate + henicosaprenyl diphosphate in the lipid particle. cis-prenyltransferase step 18, encoded by RER2.
- isopentenyl diphosphate + henicosaprenyl diphosphate -> diphosphate + docosaprenyl diphosphate in the lipid particle. cis-prenyltransferase step 19, encoded by RER2.
- isopentenyl diphosphate + henicosaprenyl diphosphate -> diphosphate + docosaprenyl diphosphate in the lipid particle. cis-prenyltransferase step 19, encoded by SRT1.
- isopentenyl diphosphate + icosaprenyl diphosphate -> diphosphate + henicosaprenyl diphosphate in the lipid particle. cis-prenyltransferase step 18, encoded by SRT1.
- isopentenyl diphosphate + nonadecaprenyl diphosphate -> diphosphate + icosaprenyl diphosphate in the lipid particle. cis-prenyltransferase step 17, encoded by SRT1.
- isopentenyl diphosphate + octadecaprenyl diphosphate -> diphosphate + nonadecaprenyl diphosphate in the lipid particle. cis-prenyltransferase step 16, encoded by SRT1.
- FAD + glycerol 3-phosphate -> FADH2 + dihydroxyacetone phosphate in the mitochondrion. glycerol-3-phosphate dehydrogenase (fad), encoded by GUT2.
- H+ + NADH + dihydroxyacetone phosphate -> NAD + glycerol 3-phosphate in the mitochondrion. glycerol-3-phosphate dehydrogenase (NAD), encoded by GPD2.
- hydrogen peroxide + TRX1 -> 2 H2O + TRX1 disulphide in the mitochondrion. hydrogen peroxide reductase (thioredoxin), encoded by PRX1 and TRX3.
- H+ + NADPH + TRX1 disulphide -> NADP(+) + TRX1 in the mitochondrion. thioredoxin reductase (NADPH), encoded by TRX3 and TRR2.
- H+ + NADPH + TRX1 disulphide -> NADP(+) + TRX1 in the mitochondrion. thioredoxin reductase (NADPH), encoded by TRX3 and GLR1.
- isocitrate + NADP(+) -> 2-oxoglutarate + CO2 + NADPH in the peroxisome. isocitrate dehydrogenase (NADP+), peroxisomal, encoded by IDP3.
- ATP + CoA + itaconate -> phosphate + ADP + itaconyl-CoA in the mitochondrion. itaconate-CoA ligase (ADP-forming), encoded by LSC2 and LSC1.
- phosphate + ADP + itaconyl-CoA -> ATP + CoA + itaconate in the mitochondrion. itaconate-CoA ligase (ADP-forming), encoded by LSC2 and LSC1.
- 2 H2O + NAD + 1-pyrroline-3-hydroxy-5-carboxylic acid -> H+ + NADH + erythro-4-hydroxy-L-glutamic acid in the mitochondrion. L-1-pyrroline-3-hydroxy-5-carboxylate dehydrogenase, encoded by PUT2.
- H+ + NADH + erythro-4-hydroxy-L-glutamic acid -> 2 H2O + NAD + 1-pyrroline-3-hydroxy-5-carboxylic acid in the mitochondrion. L-1-pyrroline-3-hydroxy-5-carboxylate dehydrogenase, encoded by PUT2.
- H+ + H2O + 1-pyrroline-3-hydroxy-5-carboxylic acid -> L-4-hydroxyglutamic semialdehyde in the mitochondrion. L-1-pyrroline-3-hydroxy-5-carboxylate spontaneous conversion to L-4-hydroxyglutamate semialdehyde, no gene assigned.
- H2O + NAD + L-4-hydroxyglutamic semialdehyde -> 2 H+ + NADH + erythro-4-hydroxy-L-glutamic acid in the mitochondrion. L-4-hydroxyglutamate semialdehyde dehydrogenase, encoded by PUT2.
- 2 H+ + NADH + erythro-4-hydroxy-L-glutamic acid -> H2O + NAD + L-4-hydroxyglutamic semialdehyde in the mitochondrion. L-4-hydroxyglutamate semialdehyde dehydrogenase, encoded by PUT2.
- H2O + leukotriene A4 -> (5S,6S)-di-HETE in the cytoplasm. leukotriene A4 hydrolase, encoded by LAP2.
- (5S,6S)-di-HETE -> H2O + leukotriene A4 in the cytoplasm. leukotriene A4 hydrolase, encoded by LAP2.
- H2O + leukotriene A4 -> Delta(6)-trans,Delta(8)-cis-leukotriene B4 in the cytoplasm. leukotriene A4 hydrolase, encoded by LAP2.
- Delta(6)-trans,Delta(8)-cis-leukotriene B4 -> H2O + leukotriene A4 in the cytoplasm. leukotriene A4 hydrolase, encoded by LAP2.
- H2O + leukotriene A4 -> leukotriene B4 in the cytoplasm. leukotriene A4 hydrolase, encoded by LAP2.
- leukotriene B4 -> H2O + leukotriene A4 in the cytoplasm. leukotriene A4 hydrolase, encoded by LAP2.
- H2O + leukotriene A4 -> (5S,6S)-di-HETE in the nucleus. leukotriene A4 hydrolase, encoded by LAP2.
- (5S,6S)-di-HETE -> H2O + leukotriene A4 in the nucleus. leukotriene A4 hydrolase, encoded by LAP2.
- H2O + leukotriene A4 -> Delta(6)-trans,Delta(8)-cis-leukotriene B4 in the nucleus. leukotriene A4 hydrolase, encoded by LAP2.
- Delta(6)-trans,Delta(8)-cis-leukotriene B4 -> H2O + leukotriene A4 in the nucleus. leukotriene A4 hydrolase, encoded by LAP2.
- H2O + leukotriene A4 -> leukotriene B4 in the nucleus. leukotriene A4 hydrolase, encoded by LAP2.
- leukotriene B4 -> H2O + leukotriene A4 in the nucleus. leukotriene A4 hydrolase, encoded by LAP2.
- ATP + H2O + deamido-NAD(+) + L-glutamine -> AMP + diphosphate + H+ + NAD + L-glutamate in the nucleus. NAD synthase, encoded by QNS1.
- AMP + diphosphate + H+ + NAD + L-glutamate -> ATP + H2O + deamido-NAD(+) + L-glutamine in the nucleus. NAD synthase, encoded by QNS1.
- phosphate + guanosine -> alpha-D-ribose 1-phosphate(2-) + guanine in the mitochondrion. guanosine phosphorylase, encoded by PNP1.
- alpha-D-ribose 1-phosphate(2-) + guanine -> phosphate + guanosine in the mitochondrion. guanosine phosphorylase, encoded by PNP1.
- lauroyl-CoA + malonyl-CoA + H+ -> CoA + CO2 + 3-oxotetradecanoyl-CoA in the endoplasmic reticulum membrane. elongase I (3-oxotetradecanoyl-CoA), encoded by ELO1.
- H+ + 3-oxotetradecanoyl-CoA + NADPH -> NADP(+) + (S)-3-hydroxytetradecanoyl-CoA in the endoplasmic reticulum membrane. B-ketoacyl-CoA reductase ((S)-3-hydroxytetradecanoyl-CoA), encoded by IFA38.
- (S)-3-hydroxytetradecanoyl-CoA -> H2O + trans-tetradec-2-enoyl-CoA in the endoplasmic reticulum membrane. B-hydroxyacyl-CoA dehydratase (trans-tetradec-2-enoyl-CoA), encoded by PHS1.
- H2O + trans-tetradec-2-enoyl-CoA -> (S)-3-hydroxytetradecanoyl-CoA in the endoplasmic reticulum membrane. B-hydroxyacyl-CoA dehydratase (trans-tetradec-2-enoyl-CoA), encoded by PHS1.
- H+ + NADPH + trans-tetradec-2-enoyl-CoA -> myristoyl-CoA + NADP(+) in the endoplasmic reticulum membrane. trans-2-enoyl-CoA reductase (n-C14:0CoA), encoded by TSC13.
- malonyl-CoA + H+ + myristoyl-CoA -> CoA + CO2 + 3-oxopalmitoyl-CoA in the endoplasmic reticulum membrane. elongase I (3-oxopalmitoyl-CoA), encoded by ELO1.
- H+ + 3-oxopalmitoyl-CoA + NADPH -> NADP(+) + (S)-3-hydroxypalmitoyl-CoA in the endoplasmic reticulum membrane. B-ketoacyl-CoA reductase ((S)-3-hydroxypalmitoyl-CoA), encoded by IFA38.
- (S)-3-hydroxypalmitoyl-CoA -> H2O + trans-hexadec-2-enoyl-CoA in the endoplasmic reticulum membrane. B-hydroxyacyl-CoA dehydratase (trans-hexadec-2-enoyl-CoA), encoded by PHS1.
- H2O + trans-hexadec-2-enoyl-CoA -> (S)-3-hydroxypalmitoyl-CoA in the endoplasmic reticulum membrane. B-hydroxyacyl-CoA dehydratase (trans-hexadec-2-enoyl-CoA), encoded by PHS1.
- H+ + NADPH + trans-hexadec-2-enoyl-CoA -> palmitoyl-CoA + NADP(+) in the endoplasmic reticulum membrane. trans-2-enoyl-CoA reductase (n-C16:0CoA), encoded by TSC13.
- myristoyl-CoA + AMP + diphosphate -> CoA + ATP + myristate in the endoplasmic reticulum membrane. fatty-acid--CoA ligase (tetradecanoate), ER membrane, encoded by FAA4.
- CoA + ATP + myristate -> myristoyl-CoA + AMP + diphosphate in the endoplasmic reticulum membrane. fatty-acid--CoA ligase (tetradecanoate), ER membrane, encoded by FAA4.
- myristoyl-CoA + AMP + diphosphate -> CoA + ATP + myristate in the endoplasmic reticulum membrane. fatty-acid--CoA ligase (tetradecanoate), ER membrane, encoded by FAA1.
- CoA + ATP + myristate -> myristoyl-CoA + AMP + diphosphate in the endoplasmic reticulum membrane. fatty-acid--CoA ligase (tetradecanoate), ER membrane, encoded by FAA1.
- CoA + ATP + laurate -> lauroyl-CoA + AMP + diphosphate in the endoplasmic reticulum membrane. fatty-acid--CoA ligase (dodecanoate), ER membrane, encoded by FAA1.
- lauroyl-CoA + AMP + diphosphate -> CoA + ATP + laurate in the endoplasmic reticulum membrane. fatty-acid--CoA ligase (dodecanoate), ER membrane, encoded by FAA1.
- CoA + ATP + laurate -> diphosphate + AMP + lauroyl-CoA in the lipid particle. fatty-acid--CoA ligase (dodecanoate), lipid particle, encoded by FAA1.
- diphosphate + AMP + lauroyl-CoA -> CoA + ATP + laurate in the lipid particle. fatty-acid--CoA ligase (dodecanoate), lipid particle, encoded by FAA1.
- CoA + ATP + myristate -> diphosphate + AMP + myristoyl-CoA in the lipid particle. fatty-acid--CoA ligase (tetradecanoate), lipid particle, encoded by FAA4.
- diphosphate + AMP + myristoyl-CoA -> CoA + ATP + myristate in the lipid particle. fatty-acid--CoA ligase (tetradecanoate), lipid particle, encoded by FAA4.
- CoA + ATP + myristate -> diphosphate + AMP + myristoyl-CoA in the lipid particle. fatty-acid--CoA ligase (tetradecanoate), lipid particle, encoded by FAA1.
- diphosphate + AMP + myristoyl-CoA -> CoA + ATP + myristate in the lipid particle. fatty-acid--CoA ligase (tetradecanoate), lipid particle, encoded by FAA1.
- CoA + ATP + palmitoleate -> AMP + diphosphate + palmitoleoyl-CoA(4-) in the peroxisome. fatty-acid--CoA ligase (hexadecenoate), peroxisome, encoded by FAA2.
- AMP + diphosphate + palmitoleoyl-CoA(4-) -> CoA + ATP + palmitoleate in the peroxisome. fatty-acid--CoA ligase (hexadecenoate), peroxisome, encoded by FAA2.
- H2O + palmitoleoyl-CoA(4-) -> H+ + CoA + palmitoleate in the peroxisome. peroxisomal acyl-CoA thioesterase (16:1), encoded by TES1.
- oxygen + palmitoleoyl-CoA(4-) -> hydrogen peroxide + trans-2,cis-9-hexadecadienoyl-CoA in the peroxisome. acyl-CoA oxidase (palmitoleoyl-CoA), encoded by POX1.
- H2O + trans-2,cis-9-hexadecadienoyl-CoA -> (R)-3-hydroxy-cis-hexadec-9-enoyl-CoA in the peroxisome. 2-enoyl-CoA hydratase (3-hydroxy-cis-hexadec-9-enoyl-CoA), encoded by FOX2.
- NAD + (R)-3-hydroxy-cis-hexadec-9-enoyl-CoA -> H+ + NADH + 3-oxo-cis-hexadec-9-enoyl-CoA in the peroxisome. 3-hydroxyacyl-CoA dehydrogenase (3-oxo-cis-hexadec-9-enoyl-CoA), encoded by FOX2.
- CoA + 3-oxo-cis-hexadec-9-enoyl-CoA -> acetyl-CoA + cis-tetradec-7-enoyl-CoA in the peroxisome. acetyl-CoA C-acyltransferase (cis-tetradec-7-enoyl-CoA), encoded by POT1.
- oxygen + cis-tetradec-7-enoyl-CoA -> hydrogen peroxide + trans-2,cis-7-tetradecadienoyl-CoA in the peroxisome. acyl-CoA oxidase (cis-tetradec-7-enoyl-CoA), encoded by POX1.
- H2O + trans-2,cis-7-tetradecadienoyl-CoA -> (R)-3-hydroxy-cis-tetradec-7-enoyl-CoA in the peroxisome. 2-enoyl-CoA hydratase (3-hydroxy-cis-tetradec-7-enoyl-CoA), encoded by FOX2.
- NAD + (R)-3-hydroxy-cis-tetradec-7-enoyl-CoA -> H+ + NADH + 3-oxo-cis-tetradec-7-enoyl-CoA in the peroxisome. 3-hydroxyacyl-CoA dehydrogenase (3-oxo-cis-tetradec-7-enoyl-CoA), encoded by FOX2.
- CoA + 3-oxo-cis-tetradec-7-enoyl-CoA -> acetyl-CoA + cis-dodec-5-enoyl-CoA in the peroxisome. acetyl-CoA C-acyltransferase (cis-dodec-5-enoyl-CoA), encoded by POT1.
- oxygen + cis-dodec-5-enoyl-CoA -> hydrogen peroxide + trans-2,cis-5-dodecadienoyl-CoA in the peroxisome. acyl-CoA oxidase (cis-dodec-5-enoyl-CoA), encoded by POX1.
- H2O + trans-2,cis-5-dodecadienoyl-CoA -> (R)-3-hydroxy-cis-dodec-5-enoyl-CoA in the peroxisome. 2-enoyl-CoA hydratase (3-hydroxy-cis-dodec-5-enoyl-CoA), encoded by FOX2.
- NAD + (R)-3-hydroxy-cis-dodec-5-enoyl-CoA -> H+ + NADH + 3-oxo-cis-dodec-5-enoyl-CoA in the peroxisome. 3-hydroxyacyl-CoA dehydrogenase (3-oxo-cis-dodec-5-enoyl-CoA), encoded by FOX2.
- CoA + 3-oxo-cis-dodec-5-enoyl-CoA -> acetyl-CoA + cis-dec-3-enoyl-CoA in the peroxisome. acetyl-CoA C-acyltransferase (cis-dec-3-enoyl-CoA), encoded by POT1.
- cis-dec-3-enoyl-CoA -> trans-dec-2-enoyl-CoA in the peroxisome. delta3,delta2-enoyl-CoA isomerase (cis-dec-3-enoyl-CoA), encoded by ECI1.
- trans-2,cis-5-dodecadienoyl-CoA -> trans-3,cis-5-dodecadienoyl-CoA in the peroxisome. delta3,delta2-enoyl-CoA isomerase (trans-2,cis-5-dodecadienoyl-CoA), encoded by ECI1.
- trans-3,cis-5-dodecadienoyl-CoA -> trans-2,trans-4-dodecadienoyl-CoA in the peroxisome. delta(3,5)-delta(2,4)-dienoyl-CoA isomerase (trans-3,cis-5-dodecadienoyl-CoA), encoded by DCI1.
- H+ + NADPH + trans-2,trans-4-dodecadienoyl-CoA -> NADP(+) + trans-dodec-3-enoyl-CoA in the peroxisome. 2,4-dienoyl-CoA reductase (trans-2,trans-4-dodecadienoyl-CoA), encoded by SPS19.
- trans-dodec-3-enoyl-CoA -> trans-dodec-2-enoyl-CoA in the peroxisome. delta3,delta2-enoyl-CoA isomerase (trans-dodec-3-enoyl-CoA), encoded by ECI1.
- CoA + ATP + oleate -> AMP + diphosphate + oleoyl-CoA in the peroxisome. fatty-acid--CoA ligase (octadecenoate), peroxisome, encoded by FAA2.
- AMP + diphosphate + oleoyl-CoA -> CoA + ATP + oleate in the peroxisome. fatty-acid--CoA ligase (octadecenoate), peroxisome, encoded by FAA2.
- H2O + oleoyl-CoA -> H+ + CoA + oleate in the peroxisome. peroxisomal acyl-CoA thioesterase (18:1), encoded by TES1.
- oxygen + oleoyl-CoA -> hydrogen peroxide + trans-2,cis-9-octadecadienoyl-CoA in the peroxisome. acyl-CoA oxidase (oleoyl-CoA), encoded by POX1.
- H2O + trans-2,cis-9-octadecadienoyl-CoA -> (R)-3-hydroxy-cis-octadec-9-enoyl-CoA in the peroxisome. 2-enoyl-CoA hydratase (3-hydroxy-cis-octadec-9-enoyl-CoA), encoded by FOX2.
- NAD + (R)-3-hydroxy-cis-octadec-9-enoyl-CoA -> H+ + NADH + 3-oxo-cis-octadec-9-enoyl-CoA in the peroxisome. 3-hydroxyacyl-CoA dehydrogenase (3-oxo-cis-octadec-9-enoyl-CoA), encoded by FOX2.
- CoA + 3-oxo-cis-octadec-9-enoyl-CoA -> acetyl-CoA + cis-hexadec-7-enoyl-CoA in the peroxisome. acetyl-CoA C-acyltransferase (cis-hexadec-7-enoyl-CoA), encoded by POT1.
- oxygen + cis-hexadec-7-enoyl-CoA -> hydrogen peroxide + trans-2,cis-7-hexadecadienoyl-CoA in the peroxisome. acyl-CoA oxidase (cis-hexadec-7-enoyl-CoA), encoded by POX1.
- H2O + trans-2,cis-7-hexadecadienoyl-CoA -> (R)-3-hydroxy-cis-hexadec-7-enoyl-CoA in the peroxisome. 2-enoyl-CoA hydratase (3-hydroxy-cis-hexadec-7-enoyl-CoA), encoded by FOX2.
- NAD + (R)-3-hydroxy-cis-hexadec-7-enoyl-CoA -> H+ + NADH + 3-oxo-cis-hexadec-7-enoyl-CoA in the peroxisome. 3-hydroxyacyl-CoA dehydrogenase (3-oxo-cis-hexadec-7-enoyl-CoA), encoded by FOX2.
- CoA + 3-oxo-cis-hexadec-7-enoyl-CoA -> acetyl-CoA + cis-tetradec-5-enoyl-CoA in the peroxisome. acetyl-CoA C-acyltransferase (cis-tetradec-5-enoyl-CoA), encoded by POT1.
- oxygen + cis-tetradec-5-enoyl-CoA -> hydrogen peroxide + trans-2,cis-5-tetradecadienoyl-CoA in the peroxisome. acyl-CoA oxidase (cis-tetradec-5-enoyl-CoA), encoded by POX1.
- H2O + trans-2,cis-5-tetradecadienoyl-CoA -> (R)-3-hydroxy-cis-tetradec-5-enoyl-CoA in the peroxisome. 2-enoyl-CoA hydratase (3-hydroxy-cis-tetradec-5-enoyl-CoA), encoded by FOX2.
- NAD + (R)-3-hydroxy-cis-tetradec-5-enoyl-CoA -> H+ + NADH + 3-oxo-cis-tetradec-5-enoyl-CoA in the peroxisome. 3-hydroxyacyl-CoA dehydrogenase (3-oxo-cis-tetradec-5-enoyl-CoA), encoded by FOX2.
- CoA + 3-oxo-cis-tetradec-5-enoyl-CoA -> acetyl-CoA + cis-dodec-3-enoyl-CoA in the peroxisome. acetyl-CoA C-acyltransferase (cis-dodec-3-enoyl-CoA), encoded by POT1.
- cis-dodec-3-enoyl-CoA -> trans-dodec-2-enoyl-CoA in the peroxisome. delta3,delta2-enoyl-CoA isomerase (cis-dodec-3-enoyl-CoA), encoded by ECI1.
- trans-2,cis-5-tetradecadienoyl-CoA -> trans-3,cis-5-tetradecadienoyl-CoA in the peroxisome. delta3,delta2-enoyl-CoA isomerase (trans-2,cis-5-tetradecadienoyl-CoA), encoded by ECI1.
- trans-3,cis-5-tetradecadienoyl-CoA -> trans-2,trans-4-tetradecadienoyl-CoA in the peroxisome. delta(3,5)-delta(2,4)-dienoyl-CoA isomerase (trans-3,cis-5-tetradecadienoyl-CoA), encoded by DCI1.
- H+ + NADPH + trans-2,trans-4-tetradecadienoyl-CoA -> NADP(+) + trans-tetradec-3-enoyl-CoA in the peroxisome. 2,4-dienoyl-CoA reductase (trans-2,trans-4-tetradecadienoyl-CoA), encoded by SPS19.
- trans-tetradec-3-enoyl-CoA -> trans-tetradec-2-enoyl-CoA in the peroxisome. delta3,delta2-enoyl-CoA isomerase (trans-tetradec-3-enoyl-CoA), encoded by ECI1.
- ATP + CoA + arachidate -> AMP + diphosphate + icosanoyl-CoA in the cell envelope. fatty-acid--CoA ligase (arachidate), cell envelope, encoded by FAA3.
- AMP + diphosphate + icosanoyl-CoA -> ATP + CoA + arachidate in the cell envelope. fatty-acid--CoA ligase (arachidate), cell envelope, encoded by FAA3.
- ATP + CoA + behenate -> AMP + diphosphate + docosanoyl-CoA in the cell envelope. fatty-acid--CoA ligase (behenate), cell envelope, encoded by FAA3.
- AMP + diphosphate + docosanoyl-CoA -> ATP + CoA + behenate in the cell envelope. fatty-acid--CoA ligase (behenate), cell envelope, encoded by FAA3.
- ATP + CoA + lignoceric acid -> AMP + diphosphate + tetracosanoyl-CoA in the cell envelope. fatty-acid--CoA ligase (lignoceric acid), cell envelope, encoded by FAA3.
- AMP + diphosphate + tetracosanoyl-CoA -> ATP + CoA + lignoceric acid in the cell envelope. fatty-acid--CoA ligase (lignoceric acid), cell envelope, encoded by FAA3.
- ATP + CoA + cerotic acid -> AMP + diphosphate + hexacosanoyl-CoA in the cell envelope. fatty-acid--CoA ligase (cerotic acid), cell envelope, encoded by FAA3.
- AMP + diphosphate + hexacosanoyl-CoA -> ATP + CoA + cerotic acid in the cell envelope. fatty-acid--CoA ligase (cerotic acid), cell envelope, encoded by FAA3.
- CoA + ATP + behenate -> diphosphate + AMP + docosanoyl-CoA in the lipid particle. fatty-acid--CoA ligase (behenate), lipid particle, encoded by FAT1.
- diphosphate + AMP + docosanoyl-CoA -> CoA + ATP + behenate in the lipid particle. fatty-acid--CoA ligase (behenate), lipid particle, encoded by FAT1.
- CoA + ATP + lignoceric acid -> diphosphate + AMP + tetracosanoyl-CoA in the lipid particle. fatty-acid--CoA ligase (lignoceric acid), lipid particle, encoded by FAT1.
- diphosphate + AMP + tetracosanoyl-CoA -> CoA + ATP + lignoceric acid in the lipid particle. fatty-acid--CoA ligase (lignoceric acid), lipid particle, encoded by FAT1.
- phosphatidate (1-16:0, 2-16:1) + H2O -> phosphate + diglyceride (1-16:0, 2-16:1) in the vacuolar membrane. PA phosphatase (1-16:0, 2-16:1), vacuolar membrane, encoded by DPP1.
- H2O + phosphatidate (1-16:0, 2-18:1) -> phosphate + diglyceride (1-16:0, 2-18:1) in the vacuolar membrane. PA phosphatase (1-16:0, 2-18:1), vacuolar membrane, encoded by DPP1.
- H2O + phosphatidate (1-16:1, 2-16:1) -> phosphate + diglyceride (1-16:1, 2-16:1) in the vacuolar membrane. PA phosphatase (1-16:1, 2-16:1), vacuolar membrane, encoded by DPP1.
- H2O + phosphatidate (1-16:1, 2-18:1) -> phosphate + diglyceride (1-16:1, 2-18:1) in the vacuolar membrane. PA phosphatase (1-16:1, 2-18:1), vacuolar membrane, encoded by DPP1.
- H2O + phosphatidate (1-18:0, 2-16:1) -> phosphate + diglyceride (1-18:0, 2-16:1) in the vacuolar membrane. PA phosphatase (1-18:0, 2-16:1), vacuolar membrane, encoded by DPP1.
- H2O + phosphatidate (1-18:0, 2-18:1) -> phosphate + diglyceride (1-18:0, 2-18:1) in the vacuolar membrane. PA phosphatase (1-18:0, 2-18:1), vacuolar membrane, encoded by DPP1.
- H2O + phosphatidate (1-18:1, 2-16:1) -> phosphate + diglyceride (1-18:1, 2-16:1) in the vacuolar membrane. PA phosphatase (1-18:1, 2-16:1), vacuolar membrane, encoded by DPP1.
- H2O + phosphatidate (1-18:1, 2-18:1) -> phosphate + diglyceride (1-18:1, 2-18:1) in the vacuolar membrane. PA phosphatase (1-18:1, 2-18:1), vacuolar membrane, encoded by DPP1.
- phosphatidate (1-16:0, 2-16:1) + H2O -> phosphate + diglyceride (1-16:0, 2-16:1) in the Golgi membrane. PA phosphatase (1-16:0, 2-16:1), Golgi membrane, encoded by LPP1.
- H2O + phosphatidate (1-16:0, 2-18:1) -> phosphate + diglyceride (1-16:0, 2-18:1) in the Golgi membrane. PA phosphatase (1-16:0, 2-18:1), Golgi membrane, encoded by LPP1.
- H2O + phosphatidate (1-16:1, 2-16:1) -> phosphate + diglyceride (1-16:1, 2-16:1) in the Golgi membrane. PA phosphatase (1-16:1, 2-16:1), Golgi membrane, encoded by LPP1.
- H2O + phosphatidate (1-16:1, 2-18:1) -> phosphate + diglyceride (1-16:1, 2-18:1) in the Golgi membrane. PA phosphatase (1-16:1, 2-18:1), Golgi membrane, encoded by LPP1.
- H2O + phosphatidate (1-18:0, 2-16:1) -> phosphate + diglyceride (1-18:0, 2-16:1) in the Golgi membrane. PA phosphatase (1-18:0, 2-16:1), Golgi membrane, encoded by LPP1.
- H2O + phosphatidate (1-18:0, 2-18:1) -> phosphate + diglyceride (1-18:0, 2-18:1) in the Golgi membrane. PA phosphatase (1-18:0, 2-18:1), Golgi membrane, encoded by LPP1.
- H2O + phosphatidate (1-18:1, 2-16:1) -> phosphate + diglyceride (1-18:1, 2-16:1) in the Golgi membrane. PA phosphatase (1-18:1, 2-16:1), Golgi membrane, encoded by LPP1.
- H2O + phosphatidate (1-18:1, 2-18:1) -> phosphate + diglyceride (1-18:1, 2-18:1) in the Golgi membrane. PA phosphatase (1-18:1, 2-18:1), Golgi membrane, encoded by LPP1.
- phosphatidate (1-16:0, 2-16:1) + CTP + H+ -> diphosphate + CDP-diacylglycerol (1-16:0, 2-16:1) in the mitochondrial membrane. CDP-diacylglycerol synthase (1-16:0, 2-16:1), mitochondrial membrane, encoded by CDS1.
- diphosphate + CDP-diacylglycerol (1-16:0, 2-16:1) -> phosphatidate (1-16:0, 2-16:1) + CTP + H+ in the mitochondrial membrane. CDP-diacylglycerol synthase (1-16:0, 2-16:1), mitochondrial membrane, encoded by CDS1.
- CTP + H+ + phosphatidate (1-16:1, 2-16:1) -> diphosphate + CDP-diacylglycerol (1-16:1, 2-16:1) in the mitochondrial membrane. CDP-diacylglycerol synthase (1-16:1, 2-16:1), mitochondrial membrane, encoded by CDS1.
- diphosphate + CDP-diacylglycerol (1-16:1, 2-16:1) -> CTP + H+ + phosphatidate (1-16:1, 2-16:1) in the mitochondrial membrane. CDP-diacylglycerol synthase (1-16:1, 2-16:1), mitochondrial membrane, encoded by CDS1.
- CTP + H+ + phosphatidate (1-18:0, 2-16:1) -> diphosphate + CDP-diacylglycerol (1-18:0, 2-16:1) in the mitochondrial membrane. CDP-diacylglycerol synthase (1-18:0, 2-16:1), mitochondrial membrane, encoded by CDS1.
- diphosphate + CDP-diacylglycerol (1-18:0, 2-16:1) -> CTP + H+ + phosphatidate (1-18:0, 2-16:1) in the mitochondrial membrane. CDP-diacylglycerol synthase (1-18:0, 2-16:1), mitochondrial membrane, encoded by CDS1.
- CTP + H+ + phosphatidate (1-18:1, 2-16:1) -> diphosphate + CDP-diacylglycerol (1-18:1, 2-16:1) in the mitochondrial membrane. CDP-diacylglycerol synthase (1-18:1, 2-16:1), mitochondrial membrane, encoded by CDS1.
- diphosphate + CDP-diacylglycerol (1-18:1, 2-16:1) -> CTP + H+ + phosphatidate (1-18:1, 2-16:1) in the mitochondrial membrane. CDP-diacylglycerol synthase (1-18:1, 2-16:1), mitochondrial membrane, encoded by CDS1.
- CTP + H+ + phosphatidate (1-16:0, 2-18:1) -> diphosphate + CDP-diacylglycerol (1-16:0, 2-18:1) in the mitochondrial membrane. CDP-diacylglycerol synthase (1-16:0, 2-18:1), mitochondrial membrane, encoded by CDS1.
- diphosphate + CDP-diacylglycerol (1-16:0, 2-18:1) -> CTP + H+ + phosphatidate (1-16:0, 2-18:1) in the mitochondrial membrane. CDP-diacylglycerol synthase (1-16:0, 2-18:1), mitochondrial membrane, encoded by CDS1.
- CTP + H+ + phosphatidate (1-16:1, 2-18:1) -> diphosphate + CDP-diacylglycerol (1-16:1, 2-18:1) in the mitochondrial membrane. CDP-diacylglycerol synthase (1-16:1, 2-18:1), mitochondrial membrane, encoded by CDS1.
- diphosphate + CDP-diacylglycerol (1-16:1, 2-18:1) -> CTP + H+ + phosphatidate (1-16:1, 2-18:1) in the mitochondrial membrane. CDP-diacylglycerol synthase (1-16:1, 2-18:1), mitochondrial membrane, encoded by CDS1.
- CDP-diacylglycerol (1-16:1, 2-18:1) + glycerol 3-phosphate -> H+ + CMP + 3-(3-sn-phosphatidyl)-sn-glycerol 1-phosphate (1-16:1, 2-18:1) in the mitochondrial membrane. phosphatidylglycerolphosphate synthase (1-16:1, 2-18:1), mitochondrial membrane, encoded by PGS1.
- 3-(3-sn-phosphatidyl)-sn-glycerol 1-phosphate (1-16:1, 2-18:1) + H2O -> phosphate + phosphatidylglycerol (1-16:1, 2-18:1) in the mitochondrial membrane. PGP phosphatase (1-16:1, 2-18:1), mitochondrial membrane, encoded by GEP4.
- CDP-diacylglycerol (1-16:0, 2-16:1) + phosphatidylglycerol (1-16:1, 2-18:1) -> H+ + CMP + cardiolipin (1-16:0, 2-16:1, 3-16:1, 4-18:1) in the mitochondrial membrane. CL synthase (1-16:0, 2-16:1, 3-16:1, 4-18:1), mitochondrial membrane, encoded by CRD1.
- H2O + cardiolipin (1-16:0, 2-16:1, 3-16:1, 4-18:1) -> H+ + palmitate + monolysocardiolipin (2-16:1, 3-16:1, 4-18:1) in the mitochondrial membrane. CL (1-16:0, 2-16:1, 3-16:1, 4-18:1) phospholipase (1-position), mitochondrial membrane, encoded by CLD1.
- monolysocardiolipin (2-16:1, 3-16:1, 4-18:1) + phosphatidylcholine (1-16:0, 2-16:1) -> cardiolipin (1-16:1, 2-16:1, 3-16:1, 4-18:1) + 1-acylglycerophosphocholine (16:0) in the mitochondrial membrane. MLCL (2-16:1, 3-16:1, 4-18:1):PC (1-16:0, 2-16:1) acyltransferase, mitochondrial membrane, encoded by TAZ1.
- cardiolipin (1-16:1, 2-16:1, 3-16:1, 4-18:1) + 1-acylglycerophosphocholine (16:0) -> monolysocardiolipin (2-16:1, 3-16:1, 4-18:1) + phosphatidylcholine (1-16:0, 2-16:1) in the mitochondrial membrane. MLCL (2-16:1, 3-16:1, 4-18:1):PC (1-16:0, 2-16:1) acyltransferase, mitochondrial membrane, encoded by TAZ1.
- monolysocardiolipin (2-16:1, 3-16:1, 4-18:1) + phosphatidylcholine (1-16:1, 2-16:1) -> cardiolipin (1-16:1, 2-16:1, 3-16:1, 4-18:1) + 1-acylglycerophosphocholine (16:1) in the mitochondrial membrane. MLCL (2-16:1, 3-16:1, 4-18:1):PC (1-16:1, 2-16:1) acyltransferase, mitochondrial membrane, encoded by TAZ1.
- cardiolipin (1-16:1, 2-16:1, 3-16:1, 4-18:1) + 1-acylglycerophosphocholine (16:1) -> monolysocardiolipin (2-16:1, 3-16:1, 4-18:1) + phosphatidylcholine (1-16:1, 2-16:1) in the mitochondrial membrane. MLCL (2-16:1, 3-16:1, 4-18:1):PC (1-16:1, 2-16:1) acyltransferase, mitochondrial membrane, encoded by TAZ1.
- monolysocardiolipin (2-16:1, 3-16:1, 4-18:1) + phosphatidylcholine (1-18:0, 2-16:1) -> cardiolipin (1-16:1, 2-16:1, 3-16:1, 4-18:1) + 1-acylglycerophosphocholine (18:0) in the mitochondrial membrane. MLCL (2-16:1, 3-16:1, 4-18:1):PC (1-18:0, 2-16:1) acyltransferase, mitochondrial membrane, encoded by TAZ1.
- cardiolipin (1-16:1, 2-16:1, 3-16:1, 4-18:1) + 1-acylglycerophosphocholine (18:0) -> monolysocardiolipin (2-16:1, 3-16:1, 4-18:1) + phosphatidylcholine (1-18:0, 2-16:1) in the mitochondrial membrane. MLCL (2-16:1, 3-16:1, 4-18:1):PC (1-18:0, 2-16:1) acyltransferase, mitochondrial membrane, encoded by TAZ1.